Biosynthesis of amino acids - Methylomonas rapida
KEGG pathway mrp01230
Organism: Methylomonas rapida (Prokaryotes > Bacteria > other Gammaproteobacteria > Methylomonas)
The steps and any description are KEGG's general ones. This genome's genes are matched to them by orthology.
Only part of this genome's gene assignments is listed here.
Class: Pathway map

This map presents a modular architecture of the biosynthesis pathways of twenty amino acids, which may be viewed as consisting of the core part and its extensions. The core part is the KEGG module for conversion of three-carbon compounds from glyceraldehyde-3P to pyruvate, together with the pathways around serine and glycine. This KEGG module is the most conserved one in the KEGG MODULE database and is found in almost all the completely sequenced genomes. The extensions are the pathways containing the reaction modules RM001, RM033, RM032, and RM002 for biosynthesis of branched-chain amino acids (left) and basic amino acids (bottom), and the pathways for biosynthesis of histidine and aromatic amino acids (top right). It is interesting to note that the so-called essential amino acids that cannot be synthesized in human and other organisms generally appear in these extensions. Furthermore, the bottom extension of basic amino acids appears to be most divergent containing multiple pathways for lysine biosynthesis and multiple gene sets for arginine biosynthesis.

Valine/isoleucine biosynthesis, pyruvate => valine / 2-oxobutanoate => isoleucine (module M00019, complete in this genome):
1) Pyruvate => (S)-2-Acetolactate. (S)-2-Acetolactate + CO2 <=> 2 Pyruvate (R00226, EC 2.2.1.6). Catalysed by acetolactate synthase I/III small subunit: ilvN (NM686_003900).
2) (S)-2-Acetolactate <=> 3-Hydroxy-3-methyl-2-oxobutanoic acid (R05071, EC 1.1.1.86). Catalysed by ketol-acid reductoisomerase: ilvC (NM686_003895).
3) 3-Hydroxy-3-methyl-2-oxobutanoic acid => (R)-2,3-Dihydroxy-3-methylbutanoate. (R)-2,3-Dihydroxy-3-methylbutanoate + NADP+ <=> 3-Hydroxy-3-methyl-2-oxobutanoic acid + NADPH + H+ (R04440, EC 1.1.1.86). Catalysed by ketol-acid reductoisomerase: ilvC.
Alternative to steps 2-3: (S)-2-Acetolactate => (R)-2,3-Dihydroxy-3-methylbutanoate. (R)-2,3-Dihydroxy-3-methylbutanoate + NADP+ <=> (S)-2-Acetolactate + NADPH + H+ (R04439, EC 1.1.1.86). Catalysed by ketol-acid reductoisomerase: ilvC.
4) (R)-2,3-Dihydroxy-3-methylbutanoate => 3-Methyl-2-oxobutanoic acid. (R)-2,3-Dihydroxy-3-methylbutanoate <=> 3-Methyl-2-oxobutanoic acid + H2O (R04441, EC 4.2.1.9). Catalysed by dihydroxy-acid dehydratase: ilvD (NM686_010270).
5) 3-Methyl-2-oxobutanoic acid <=> L-Valine. L-Valine + 2-Oxoglutarate <=> 3-Methyl-2-oxobutanoic acid + L-Glutamate (R01214, EC 2.6.1.42). Catalysed by branched-chain amino acid aminotransferase: ilvE (NM686_005840), NM686_009090.
6) New starting compound: 2-Oxobutanoate => (S)-2-Aceto-2-hydroxybutanoate. Pyruvate + 2-Oxobutanoate <=> (S)-2-Aceto-2-hydroxybutanoate + CO2 (R08648, EC 2.2.1.6). Catalysed by acetolactate synthase I/III small subunit: ilvN.
7) (S)-2-Aceto-2-hydroxybutanoate <=> (R)-3-Hydroxy-3-methyl-2-oxopentanoate (R05069, EC 1.1.1.86). Catalysed by ketol-acid reductoisomerase: ilvC.
8) (R)-3-Hydroxy-3-methyl-2-oxopentanoate => (R)-2,3-Dihydroxy-3-methylpentanoate. (R)-2,3-Dihydroxy-3-methylpentanoate + NADP+ <=> (R)-3-Hydroxy-3-methyl-2-oxopentanoate + NADPH + H+ (R05068, EC 1.1.1.86). Catalysed by ketol-acid reductoisomerase: ilvC.
9) (R)-2,3-Dihydroxy-3-methylpentanoate => (S)-3-Methyl-2-oxopentanoic acid. (R)-2,3-Dihydroxy-3-methylpentanoate <=> (S)-3-Methyl-2-oxopentanoic acid + H2O (R05070, EC 4.2.1.9). Catalysed by dihydroxy-acid dehydratase: ilvD.
10) (S)-3-Methyl-2-oxopentanoic acid <=> L-Isoleucine. L-Isoleucine + 2-Oxoglutarate <=> (S)-3-Methyl-2-oxopentanoic acid + L-Glutamate (R02199, EC 2.6.1.42). Catalysed by branched-chain amino acid aminotransferase: ilvE, NM686_009090.

Lysine biosynthesis, succinyl-DAP pathway, aspartate => lysine (module M00016, complete in this genome):
1) L-Aspartate => 4-Phospho-L-aspartate. ATP + L-Aspartate <=> ADP + 4-Phospho-L-aspartate (R00480, EC 2.7.2.4). Catalysed by aspartate kinase: NM686_017700.
2) 4-Phospho-L-aspartate => L-Aspartate 4-semialdehyde. L-Aspartate 4-semialdehyde + Orthophosphate + NADP+ <=> 4-Phospho-L-aspartate + NADPH + H+ (R02291, EC 1.2.1.11). Catalysed by aspartate-semialdehyde dehydrogenase: NM686_018850.
3) L-Aspartate 4-semialdehyde => (2S,4S)-4-Hydroxy-2,3,4,5-tetrahydrodipicolinate. L-Aspartate 4-semialdehyde + Pyruvate <=> (2S,4S)-4-Hydroxy-2,3,4,5-tetrahydrodipicolinate + H2O (R10147, EC 4.3.3.7). Catalysed by 4-hydroxy-tetrahydrodipicolinate synthase: dapA (NM686_011150).
4) (2S,4S)-4-Hydroxy-2,3,4,5-tetrahydrodipicolinate => 2,3,4,5-Tetrahydrodipicolinate. 2,3,4,5-Tetrahydrodipicolinate + NAD+ + H2O <=> (2S,4S)-4-Hydroxy-2,3,4,5-tetrahydrodipicolinate + NADH + H+ (R04198, EC 1.17.1.8). Catalysed by 4-hydroxy-tetrahydrodipicolinate reductase: dapB (NM686_004955). Alternatively: 2,3,4,5-Tetrahydrodipicolinate + NADP+ + H2O <=> (2S,4S)-4-Hydroxy-2,3,4,5-tetrahydrodipicolinate + NADPH + H+ (R04199, EC 1.17.1.8). Catalysed by 4-hydroxy-tetrahydrodipicolinate reductase: dapB.
5) 2,3,4,5-Tetrahydrodipicolinate => N-Succinyl-2-L-amino-6-oxoheptanedioate. Succinyl-CoA + 2,3,4,5-Tetrahydrodipicolinate + H2O <=> CoA + N-Succinyl-2-L-amino-6-oxoheptanedioate (R04365, EC 2.3.1.117). Catalysed by 2,3,4,5-tetrahydropyridine-2,6-dicarboxylate N-succinyltransferase: dapD (NM686_019100).
6) N-Succinyl-2-L-amino-6-oxoheptanedioate => N-Succinyl-LL-2,6-diaminoheptanedioate. N-Succinyl-LL-2,6-diaminoheptanedioate + 2-Oxoglutarate <=> N-Succinyl-2-L-amino-6-oxoheptanedioate + L-Glutamate (R04475, EC 2.6.1.17). Catalysed by acetylornithine/N-succinyldiaminopimelate aminotransferase: NM686_007720; N-succinyldiaminopimelate aminotransferase: dapC (NM686_019095).
7) N-Succinyl-LL-2,6-diaminoheptanedioate => LL-2,6-Diaminoheptanedioate. N-Succinyl-LL-2,6-diaminoheptanedioate + H2O <=> Succinate + LL-2,6-Diaminoheptanedioate (R02734, EC 3.5.1.18). Catalysed by succinyl-diaminopimelate desuccinylase: dapE (NM686_017215).
8) LL-2,6-Diaminoheptanedioate <=> meso-2,6-Diaminoheptanedioate (R02735, EC 5.1.1.7). Catalysed by diaminopimelate epimerase: dapF (NM686_020310).
9) meso-2,6-Diaminoheptanedioate => L-Lysine. meso-2,6-Diaminoheptanedioate <=> L-Lysine + CO2 (R00451, EC 4.1.1.20). Catalysed by diaminopimelate decarboxylase: lysA (NM686_020315).

Shikimate pathway, phosphoenolpyruvate + erythrose-4P => chorismate (module M00022, complete in this genome):
1) Phosphoenolpyruvate + D-Erythrose 4-phosphate => 2-Dehydro-3-deoxy-D-arabino-heptonate 7-phosphate. Phosphoenolpyruvate + D-Erythrose 4-phosphate + H2O <=> 2-Dehydro-3-deoxy-D-arabino-heptonate 7-phosphate + Orthophosphate (R01826, EC 2.5.1.54). Catalysed by 3-deoxy-7-phosphoheptulonate synthase: aroG (NM686_021305).
2) 2-Dehydro-3-deoxy-D-arabino-heptonate 7-phosphate => 3-Dehydroquinate. 2-Dehydro-3-deoxy-D-arabino-heptonate 7-phosphate <=> 3-Dehydroquinate + Orthophosphate (R03083, EC 4.2.3.4). Catalysed by 3-dehydroquinate synthase: aroB (NM686_002135).
3) 3-Dehydroquinate => 3-Dehydroshikimate. 3-Dehydroquinate <=> 3-Dehydroshikimate + H2O (R03084, EC 4.2.1.10). Catalysed by 3-dehydroquinate dehydratase II: aroQ (NM686_016985).
4) 3-Dehydroshikimate => Shikimate. Shikimate + NADP+ <=> 3-Dehydroshikimate + NADPH + H+ (R02413, EC 1.1.1.25). Catalysed by shikimate dehydrogenase: aroE (NM686_001800).
5) Shikimate => Shikimate 3-phosphate. ATP + Shikimate <=> ADP + Shikimate 3-phosphate (R02412, EC 2.7.1.71). Catalysed by shikimate kinase: aroK (NM686_002140).
6) Shikimate 3-phosphate => 5-O-(1-Carboxyvinyl)-3-phosphoshikimate. Phosphoenolpyruvate + Shikimate 3-phosphate <=> Orthophosphate + 5-O-(1-Carboxyvinyl)-3-phosphoshikimate (R03460, EC 2.5.1.19). Catalysed by 3-phosphoshikimate 1-carboxyvinyltransferase: aroA (NM686_009935).
7) 5-O-(1-Carboxyvinyl)-3-phosphoshikimate => Chorismate. 5-O-(1-Carboxyvinyl)-3-phosphoshikimate <=> Chorismate + Orthophosphate (R01714, EC 4.2.3.5). Catalysed by chorismate synthase: aroC (NM686_012645).

Glycolysis, core module involving three-carbon compounds (module M00002, complete in this genome):
1) Glycerone phosphate <=> D-Glyceraldehyde 3-phosphate. D-Glyceraldehyde 3-phosphate <=> Glycerone phosphate (R01015, EC 5.3.1.1). Catalysed by triosephosphate isomerase (TIM): tpiA (NM686_004995).
2) D-Glyceraldehyde 3-phosphate <=> 3-Phospho-D-glyceroyl phosphate. D-Glyceraldehyde 3-phosphate + Orthophosphate + NAD+ <=> 3-Phospho-D-glyceroyl phosphate + NADH + H+ (R01061, EC 1.2.1.12). Catalysed by glyceraldehyde 3-phosphate dehydrogenase (phosphorylating): gap (NM686_017025).
3) 3-Phospho-D-glyceroyl phosphate <=> 3-Phospho-D-glycerate. ATP + 3-Phospho-D-glycerate <=> ADP + 3-Phospho-D-glyceroyl phosphate (R01512, EC 2.7.2.3). Catalysed by phosphoglycerate kinase: NM686_005335.
4) 3-Phospho-D-glycerate <=> 2-Phospho-D-glycerate. 2-Phospho-D-glycerate <=> 3-Phospho-D-glycerate (R01518, EC 5.4.2.12). Catalysed by 2,3-bisphosphoglycerate-independent phosphoglycerate mutase: gpmI (NM686_008720).
5) 2-Phospho-D-glycerate <=> Phosphoenolpyruvate. 2-Phospho-D-glycerate <=> Phosphoenolpyruvate + H2O (R00658, EC 4.2.1.11). Catalysed by enolase 1/2/3: eno (NM686_003635).
6) Phosphoenolpyruvate => Pyruvate. ATP + Pyruvate <=> ADP + Phosphoenolpyruvate (R00200, EC 2.7.1.40). Catalysed by pyruvate kinase: pyk (NM686_017020).

Tryptophan biosynthesis, chorismate => tryptophan (module M00023, complete in this genome):
1) Chorismate => Anthranilate. Chorismate + Ammonia <=> Anthranilate + Pyruvate + H2O (R00985, EC 4.1.3.27). Catalysed by anthranilate synthase component I: trpE (NM686_000520). Alternatively: Chorismate + L-Glutamine <=> Anthranilate + Pyruvate + L-Glutamate (R00986, EC 4.1.3.27). Catalysed by anthranilate synthase component I: trpE.
2) Anthranilate => N-(5-Phospho-D-ribosyl)anthranilate. N-(5-Phospho-D-ribosyl)anthranilate + Diphosphate <=> Anthranilate + 5-Phospho-alpha-D-ribose 1-diphosphate (R01073, EC 2.4.2.18). Catalysed by anthranilate phosphoribosyltransferase: trpD (NM686_021495).
3) N-(5-Phospho-D-ribosyl)anthranilate => 1-(2-Carboxyphenylamino)-1-deoxy-D-ribulose 5-phosphate. Reaction R03509.
4) 1-(2-Carboxyphenylamino)-1-deoxy-D-ribulose 5-phosphate => Indoleglycerol phosphate. 1-(2-Carboxyphenylamino)-1-deoxy-D-ribulose 5-phosphate <=> Indoleglycerol phosphate + CO2 + H2O (R03508, EC 4.1.1.48). Catalysed by indole-3-glycerol phosphate synthase: trpC (NM686_021500).
5) Indoleglycerol phosphate => L-Tryptophan. L-Serine + Indoleglycerol phosphate <=> L-Tryptophan + D-Glyceraldehyde 3-phosphate + H2O (R02722, EC 4.2.1.20). Catalysed by tryptophan synthase alpha chain: trpA (NM686_008000); tryptophan synthase beta chain: trpB (NM686_007995).

Histidine biosynthesis, PRPP => histidine (module M00026, complete in this genome):
1) 5-Phospho-alpha-D-ribose 1-diphosphate => 1-(5-Phospho-D-ribosyl)-ATP. 1-(5-Phospho-D-ribosyl)-ATP + Diphosphate <=> ATP + 5-Phospho-alpha-D-ribose 1-diphosphate (R01071, EC 2.4.2.17). Catalysed by ATP phosphoribosyltransferase: hisG (NM686_019445).
2) 1-(5-Phospho-D-ribosyl)-ATP => Phosphoribosyl-AMP. Reaction R04035.
3) Phosphoribosyl-AMP => 5-(5-Phospho-D-ribosylaminoformimino)-1-(5-phosphoribosyl)-imidazole-4-carboxamide. Phosphoribosyl-AMP + H2O <=> 5-(5-Phospho-D-ribosylaminoformimino)-1-(5-phosphoribosyl)-imidazole-4-carboxamide (R04037, EC 3.5.4.19). Catalysed by phosphoribosyl-AMP cyclohydrolase: hisI (NM686_006700), hisI (NM686_020450).
4) 5-(5-Phospho-D-ribosylaminoformimino)-1-(5-phosphoribosyl)-imidazole-4-carboxamide => N-(5'-Phospho-D-1'-ribulosylformimino)-5-amino-1-(5''-phospho-D-ribosyl)-4-imidazolecarboxamide. Reaction R04640.
5) N-(5'-Phospho-D-1'-ribulosylformimino)-5-amino-1-(5''-phospho-D-ribosyl)-4-imidazolecarboxamide => D-erythro-1-(Imidazol-4-yl)glycerol 3-phosphate. N-(5'-Phospho-D-1'-ribulosylformimino)-5-amino-1-(5''-phospho-D-ribosyl)-4-imidazolecarboxamide + L-Glutamine <=> D-erythro-1-(Imidazol-4-yl)glycerol 3-phosphate + 1-(5'-Phosphoribosyl)-5-amino-4-imidazolecarboxamide + L-Glutamate (R04558, EC 4.3.2.10). Catalysed by imidazole glycerol-phosphate synthase subunit HisF: hisF (NM686_020445); imidazole glycerol-phosphate synthase subunit HisH: hisH (NM686_020435).
6) D-erythro-1-(Imidazol-4-yl)glycerol 3-phosphate => 3-(Imidazol-4-yl)-2-oxopropyl phosphate. D-erythro-1-(Imidazol-4-yl)glycerol 3-phosphate <=> 3-(Imidazol-4-yl)-2-oxopropyl phosphate + H2O (R03457, EC 4.2.1.19). Catalysed by imidazoleglycerol-phosphate dehydratase: hisB (NM686_020430).
7) 3-(Imidazol-4-yl)-2-oxopropyl phosphate => L-Histidinol phosphate. L-Histidinol phosphate + 2-Oxoglutarate <=> 3-(Imidazol-4-yl)-2-oxopropyl phosphate + L-Glutamate (R03243, EC 2.6.1.9). Catalysed by histidinol-phosphate aminotransferase: hisC (NM686_009925), hisC (NM686_019510).
8) L-Histidinol phosphate => L-Histidinol. Reaction R03013.
9) L-Histidinol => L-Histidinal. L-Histidinol + NAD+ <=> L-Histidinal + NADH + H+ (R03012, EC 1.1.1.23). Catalysed by histidinol dehydrogenase: hisD (NM686_019450).
10) L-Histidinal => L-Histidine. L-Histidinal + H2O + NAD+ <=> L-Histidine + NADH + H+ (R01163, EC 1.1.1.23). Catalysed by histidinol dehydrogenase: hisD.

Ornithine biosynthesis, glutamate => ornithine (module M00028, complete in this genome):
1) L-Glutamate => N-Acetyl-L-glutamate. Acetyl-CoA + L-Glutamate <=> CoA + N-Acetyl-L-glutamate (R00259, EC 2.3.1.1). Catalysed by glutamate N-acetyltransferase / amino-acid N-acetyltransferase: argJ (NM686_021215); amino-acid N-acetyltransferase: argA (NM686_004555).
2) N-Acetyl-L-glutamate => N-Acetyl-L-glutamate 5-phosphate. ATP + N-Acetyl-L-glutamate <=> ADP + N-Acetyl-L-glutamate 5-phosphate (R02649, EC 2.7.2.8). Catalysed by acetylglutamate kinase: argB (NM686_017260).
3) N-Acetyl-L-glutamate 5-phosphate => N-Acetyl-L-glutamate 5-semialdehyde. N-Acetyl-L-glutamate 5-semialdehyde + Orthophosphate + NADP+ <=> N-Acetyl-L-glutamate 5-phosphate + NADPH + H+ (R03443, EC 1.2.1.38). Catalysed by N-acetyl-gamma-glutamyl-phosphate reductase: argC (NM686_018040).
4) N-Acetyl-L-glutamate 5-semialdehyde => N-Acetylornithine. N-Acetylornithine + 2-Oxoglutarate <=> N-Acetyl-L-glutamate 5-semialdehyde + L-Glutamate (R02283, EC 2.6.1.11). Catalysed by acetylornithine/N-succinyldiaminopimelate aminotransferase: NM686_007720.
5) N-Acetylornithine => L-Ornithine. N-Acetylornithine + L-Glutamate <=> L-Ornithine + N-Acetyl-L-glutamate (R02282, EC 2.3.1.35). Catalysed by glutamate N-acetyltransferase / amino-acid N-acetyltransferase: argJ.

Citrate cycle, first carbon oxidation, oxaloacetate => 2-oxoglutarate (module M00010, complete in this genome):
1) Oxaloacetate + Acetyl-CoA => Citrate. Citrate + CoA <=> Acetyl-CoA + H2O + Oxaloacetate (R00351, EC 2.3.3.1). Catalysed by citrate synthase: gltA (NM686_001210), NM686_012190.
2) Citrate => Isocitrate. Citrate <=> cis-Aconitate + H2O (R01325, EC 4.2.1.3). Catalysed by aconitate hydratase 2 / 2-methylisocitrate dehydratase: acnB (NM686_012090). Then: Isocitrate <=> cis-Aconitate + H2O (R01900, EC 4.2.1.3). Catalysed by aconitate hydratase 2 / 2-methylisocitrate dehydratase: acnB. Alternatively: Citrate <=> Isocitrate (R01324, EC 4.2.1.3). Catalysed by aconitate hydratase 2 / 2-methylisocitrate dehydratase: acnB.
3) Isocitrate => 2-Oxoglutarate. Isocitrate + NADP+ <=> Oxalosuccinate + NADPH + H+ (R01899, EC 1.1.1.42). Catalysed by isocitrate dehydrogenase: NM686_000865. Then: Oxalosuccinate <=> 2-Oxoglutarate + CO2 (R00268, EC 1.1.1.42). Catalysed by isocitrate dehydrogenase: NM686_000865. Alternatively: Isocitrate + NADP+ <=> 2-Oxoglutarate + CO2 + NADPH + H+ (R00267, EC 1.1.1.42). Catalysed by isocitrate dehydrogenase: NM686_000865. Alternatively: Isocitrate + NAD+ <=> 2-Oxoglutarate + CO2 + NADH + H+ (R00709, EC 1.1.1.41). Catalysed by isocitrate dehydrogenase (NAD+): NM686_012100.

Pentose phosphate pathway, non-oxidative phase, fructose-6P => ribose-5P (module M00007, complete in this genome):
1) D-Fructose 6-phosphate + D-Glyceraldehyde 3-phosphate <=> D-Erythrose 4-phosphate + D-Xylulose 5-phosphate (R01067, EC 2.2.1.1). Catalysed by transketolase: tkt (NM686_001845), tkt (NM686_019230).
2) D-Erythrose 4-phosphate + D-Fructose 6-phosphate <=> Sedoheptulose 7-phosphate + D-Glyceraldehyde 3-phosphate. Reaction R08575.
3) Sedoheptulose 7-phosphate + D-Glyceraldehyde 3-phosphate <=> D-Ribose 5-phosphate + D-Xylulose 5-phosphate (R01641, EC 2.2.1.1). Catalysed by transketolase: tkt.
4) D-Xylulose 5-phosphate <=> D-Ribulose 5-phosphate. D-Ribulose 5-phosphate <=> D-Xylulose 5-phosphate (R01529, EC 5.1.3.1). Catalysed by ribulose-phosphate 3-epimerase: rpe (NM686_016400).
5) D-Ribulose 5-phosphate <=> D-Ribose 5-phosphate. D-Ribose 5-phosphate <=> D-Ribulose 5-phosphate (R01056, EC 5.3.1.6). Catalysed by ribose 5-phosphate isomerase A: rpiA (NM686_007690), rpiA (NM686_013795).

Isoleucine biosynthesis, pyruvate => 2-oxobutanoate (module M00535, complete in this genome):
1) Pyruvate => (R)-2-Methylmalate. Acetyl-CoA + Pyruvate + H2O <=> (R)-2-Methylmalate + CoA (R07399, EC 2.3.3.21). Catalysed by (R)-citramalate synthase: NM686_004920.
2) (R)-2-Methylmalate => 2-Methylmaleate. (R)-2-Methylmalate <=> 2-Methylmaleate + H2O (R03896, EC 4.2.1.35). Catalysed by 3-isopropylmalate/(R)-2-methylmalate dehydratase large subunit: leuC (NM686_018835); 3-isopropylmalate/(R)-2-methylmalate dehydratase small subunit: leuD (NM686_018840).
3) 2-Methylmaleate => D-erythro-3-Methylmalate. 2-Methylmaleate + H2O <=> D-erythro-3-Methylmalate (R03898, EC 4.2.1.35). Catalysed by 3-isopropylmalate/(R)-2-methylmalate dehydratase large subunit: leuC; 3-isopropylmalate/(R)-2-methylmalate dehydratase small subunit: leuD.
4) D-erythro-3-Methylmalate => 2-Oxobutanoate. 2-Oxobutanoate + CO2 + NADH + H+ <=> D-erythro-3-Methylmalate + NAD+ (R00994, EC 1.1.1.85). Catalysed by 3-isopropylmalate dehydrogenase: leuB (NM686_004915), leuB (NM686_018845).

Pentose phosphate pathway, archaea, fructose-6P => ribose-5P (module M00580, complete in this genome):
1) D-Fructose 6-phosphate <=> D-arabino-Hex-3-ulose 6-phosphate. D-arabino-Hex-3-ulose 6-phosphate <=> D-Fructose 6-phosphate (R05339, EC 5.3.1.27). Catalysed by 6-phospho-3-hexuloisomerase: hxlB (NM686_001840).
2) D-arabino-Hex-3-ulose 6-phosphate <=> D-Ribulose 5-phosphate. D-Ribulose 5-phosphate + Formaldehyde <=> D-arabino-Hex-3-ulose 6-phosphate (R05338, EC 4.1.2.43). Catalysed by 3-hexulose-6-phosphate synthase: hxlA (NM686_001835), hxlA (NM686_019235).
3) D-Ribulose 5-phosphate <=> D-Ribose 5-phosphate. Reaction R01056 (rpiA), as in step 5 of module M00007.

Arginine biosynthesis, ornithine => arginine (module M00844, complete in this genome):
1) Carbamoyl phosphate + L-Ornithine => L-Citrulline. Carbamoyl phosphate + L-Ornithine <=> Orthophosphate + L-Citrulline (R01398, EC 2.1.3.3). Catalysed by ornithine carbamoyltransferase: argF (NM686_007715).
2) L-Citrulline + L-Aspartate => N-(L-Arginino)succinate. ATP + L-Citrulline + L-Aspartate <=> AMP + Diphosphate + N-(L-Arginino)succinate (R01954, EC 6.3.4.5). Catalysed by argininosuccinate synthase: NM686_004515.
3) N-(L-Arginino)succinate => L-Arginine + Fumarate. N-(L-Arginino)succinate <=> Fumarate + L-Arginine (R01086, EC 4.3.2.1). Catalysed by argininosuccinate lyase: argH (NM686_004560).

Cysteine biosynthesis, serine => cysteine (module M00021, complete in this genome):
1) L-Serine => O-Acetyl-L-serine. L-Serine + Acetyl-CoA <=> O-Acetyl-L-serine + CoA (R00586, EC 2.3.1.30). Catalysed by serine O-acetyltransferase: cysE (NM686_003320), NM686_009185.
2) O-Acetyl-L-serine + Hydrogen sulfide => L-Cysteine. O-Acetyl-L-serine + Hydrogen sulfide <=> L-Cysteine + Acetate (R00897, EC 2.5.1.47). Catalysed by cysteine synthase: cysK (NM686_009135), cysK (NM686_009190), cysK (NM686_009385).

Proline biosynthesis, glutamate => proline (module M00015, complete in this genome):
1) L-Glutamate => L-Glutamyl 5-phosphate. ATP + L-Glutamate <=> ADP + L-Glutamyl 5-phosphate (R00239, EC 2.7.2.11). Catalysed by glutamate 5-kinase: proB (NM686_017420).
2) L-Glutamyl 5-phosphate => L-Glutamate 5-semialdehyde. Reaction R03313.
3) L-Glutamate 5-semialdehyde => (S)-1-Pyrroline-5-carboxylate. L-Glutamate 5-semialdehyde <=> (S)-1-Pyrroline-5-carboxylate + H2O (R03314). Non-enzymatic.
4) (S)-1-Pyrroline-5-carboxylate => L-Proline. L-Proline + NADP+ <=> (S)-1-Pyrroline-5-carboxylate + NADPH + H+ (R01251, EC 1.5.1.2). Catalysed by pyrroline-5-carboxylate reductase: proC (NM686_017275).

Methionine biosynthesis, aspartate => homoserine => methionine (module M00017, partly present):
1) L-Aspartate => 4-Phospho-L-aspartate. Reaction R00480 (NM686_017700), as in step 1 of module M00016.
2) 4-Phospho-L-aspartate => L-Aspartate 4-semialdehyde. Reaction R02291 (NM686_018850), as in step 2 of module M00016.
3) L-Aspartate 4-semialdehyde => L-Homoserine. L-Homoserine + NAD+ <=> L-Aspartate 4-semialdehyde + NADH + H+ (R01773, EC 1.1.1.3). Catalysed by homoserine dehydrogenase: NM686_011120. Alternatively: L-Homoserine + NADP+ <=> L-Aspartate 4-semialdehyde + NADPH + H+ (R01775, EC 1.1.1.3). Catalysed by homoserine dehydrogenase: NM686_011120.
4) L-Homoserine => O-Succinyl-L-homoserine. Succinyl-CoA + L-Homoserine <=> CoA + O-Succinyl-L-homoserine (R01777, EC 2.3.1.46). Catalysed by homoserine O-succinyltransferase/O-acetyltransferase: NM686_003470.
5) O-Succinyl-L-homoserine => L-Cystathionine. Reaction R03260.
6) From the product of step 3: L-Homoserine => O-Phospho-L-homoserine. Reaction R01771.
7) O-Phospho-L-homoserine => L-Cystathionine. Reaction R13363.
8) L-Cystathionine => L-Homocysteine. Reaction R01286.
9) L-Homocysteine => L-Methionine. 5-Methyltetrahydrofolate + L-Homocysteine <=> Tetrahydrofolate + L-Methionine (R00946, EC 2.1.1.13). Catalysed by 5-methyltetrahydrofolate--homocysteine methyltransferase: metH (NM686_000370). Alternatively: 5-Methyltetrahydropteroyltri-L-glutamate + L-Homocysteine <=> Tetrahydropteroyltri-L-glutamate + L-Methionine (R04405, EC 2.1.1.14). Catalysed by 5-methyltetrahydropteroyltriglutamate--homocysteine methyltransferase: metE (NM686_005430).

Serine biosynthesis, glycerate-3P => serine (module M00020, partly present):
1) 3-Phospho-D-glycerate <=> 3-Phosphonooxypyruvate. 3-Phospho-D-glycerate + NAD+ <=> 3-Phosphonooxypyruvate + NADH + H+ (R01513, EC 1.1.1.95). Catalysed by D-3-phosphoglycerate dehydrogenase / 2-oxoglutarate reductase: serA (NM686_007420).
2) 3-Phosphonooxypyruvate <=> O-Phospho-L-serine. O-Phospho-L-serine + 2-Oxoglutarate <=> 3-Phosphonooxypyruvate + L-Glutamate (R04173, EC 2.6.1.52). Catalysed by phosphoserine aminotransferase: serC (NM686_009915).
3) O-Phospho-L-serine => L-Serine. Reaction R00582.

Further reactions:
L-Threonine => 2-Oxobutanoate. L-Threonine <=> 2-Oxobutanoate + Ammonia (R00996, EC 4.3.1.19). Catalysed by threonine dehydratase: ilvA (NM686_013790).
L-Methionine => S-Adenosyl-L-methionine. Orthophosphate + Diphosphate + S-Adenosyl-L-methionine <=> ATP + L-Methionine + H2O (R00177, EC 2.5.1.6). Catalysed by S-adenosylmethionine synthetase: metK (NM686_019150).
O-Phospho-L-homoserine => L-Threonine. O-Phospho-L-homoserine + H2O <=> L-Threonine + Orthophosphate (R01466, EC 4.2.3.1). Catalysed by threonine synthase: thrC (NM686_011125).
D-Fructose 1,6-bisphosphate <=> D-Glyceraldehyde 3-phosphate. D-Fructose 1,6-bisphosphate <=> Glycerone phosphate + D-Glyceraldehyde 3-phosphate (R01068, EC 4.1.2.13). Catalysed by fructose-bisphosphate aldolase, class II: fbaA (NM686_001860), fba (NM686_003680).
Chorismate <=> Prephenate (R01715, EC 5.4.99.5). Catalysed by chorismate mutase / prephenate dehydratase: pheA (NM686_009920).
Prephenate => Phenylpyruvate. Prephenate <=> Phenylpyruvate + H2O + CO2 (R01373, EC 4.2.1.51). Catalysed by chorismate mutase / prephenate dehydratase: pheA.
Phenylpyruvate => L-Phenylalanine. L-Phenylalanine + 2-Oxoglutarate <=> Phenylpyruvate + L-Glutamate (R00694, EC 2.6.1.1, 2.6.1.9). Catalysed by aspartate aminotransferase: NM686_010380; histidinol-phosphate aminotransferase: hisC.
3-(4-Hydroxyphenyl)pyruvate => L-Tyrosine. L-Tyrosine + 2-Oxoglutarate <=> 3-(4-Hydroxyphenyl)pyruvate + L-Glutamate (R00734, EC 2.6.1.1, 2.6.1.9). Catalysed by aspartate aminotransferase: NM686_010380; histidinol-phosphate aminotransferase: hisC.
L-Arogenate => L-Phenylalanine. L-Arogenate <=> L-Phenylalanine + H2O + CO2 (R00691, EC 4.2.1.51). Catalysed by chorismate mutase / prephenate dehydratase: pheA.
D-Ribose 5-phosphate => 5-Phospho-alpha-D-ribose 1-diphosphate. ATP + D-Ribose 5-phosphate <=> AMP + 5-Phospho-alpha-D-ribose 1-diphosphate (R01049, EC 2.7.6.1). Catalysed by ribose-phosphate pyrophosphokinase: NM686_018520.
3-Methyl-2-oxobutanoic acid => alpha-Isopropylmalate. alpha-Isopropylmalate + CoA <=> Acetyl-CoA + 3-Methyl-2-oxobutanoic acid + H2O (R01213, EC 2.3.3.13). Catalysed by 2-isopropylmalate synthase: NM686_003575, leuA (NM686_005885).
alpha-Isopropylmalate => (2R,3S)-3-Isopropylmalate. (2R,3S)-3-Isopropylmalate <=> alpha-Isopropylmalate (R10170, EC 4.2.1.33). Catalysed by 3-isopropylmalate/(R)-2-methylmalate dehydratase large subunit: leuC; 3-isopropylmalate/(R)-2-methylmalate dehydratase small subunit: leuD.
(2R,3S)-3-Isopropylmalate => 4-Methyl-2-oxopentanoate. (2R,3S)-3-Isopropylmalate + NAD+ <=> 4-Methyl-2-oxopentanoate + CO2 + NADH + H+ (R10052, EC 1.1.1.85). Catalysed by 3-isopropylmalate dehydrogenase: leuB.
L-Aspartate <=> Oxaloacetate. L-Aspartate + 2-Oxoglutarate <=> Oxaloacetate + L-Glutamate (R00355, EC 2.6.1.1). Catalysed by aspartate aminotransferase: NM686_010380.
L-Aspartate => L-Asparagine. ATP + L-Aspartate + L-Glutamine + H2O <=> AMP + Diphosphate + L-Asparagine + L-Glutamate (R00578, EC 6.3.5.4). Catalysed by asparagine synthase (glutamine-hydrolysing): NM686_004470.
L-Glutamate => L-Glutamine. ATP + L-Glutamate + Ammonia <=> ADP + Orthophosphate + L-Glutamine (R00253, EC 6.3.1.2). Catalysed by glutamine synthetase: glnA (NM686_016450).
L-Serine => Pyruvate. L-Serine <=> Pyruvate + Ammonia (R00220, EC 4.3.1.17, 4.3.1.19). Catalysed by L-serine dehydratase: NM686_000230; threonine dehydratase: ilvA.
(S)-1-Pyrroline-5-carboxylate => L-Proline. L-Proline + NAD+ <=> (S)-1-Pyrroline-5-carboxylate + NADH + H+ (R01248, EC 1.5.1.2). Catalysed by pyrroline-5-carboxylate reductase: proC.
O-Phospho-L-serine => L-Cysteine. O-Phospho-L-serine + Hydrogen sulfide <=> L-Cysteine + Orthophosphate (R07274, EC 2.5.1.47). Catalysed by cysteine synthase: cysK.
O-Acetyl-L-serine => S-Sulfo-L-cysteine. O-Acetyl-L-serine + Thiosulfate <=> S-Sulfo-L-cysteine + Acetate (R03132, EC 2.5.1.144). Catalysed by S-sulfo-L-cysteine synthase (O-acetyl-L-serine-dependent): cysM (NM686_010160).
L-Histidinol => L-Histidine. L-Histidinol + 2 NAD+ + H2O <=> L-Histidine + 2 NADH + 2 H+ (R01158, EC 1.1.1.23). Catalysed by histidinol dehydrogenase: hisD.
L-Leucine <=> 4-Methyl-2-oxopentanoate. L-Leucine + 2-Oxoglutarate <=> 4-Methyl-2-oxopentanoate + L-Glutamate (R01090, EC 2.6.1.42). Catalysed by branched-chain amino acid aminotransferase: ilvE, NM686_009090.

Modules complete in this genome:
Valine/isoleucine biosynthesis, pyruvate => valine / 2-oxobutanoate => isoleucine (M00019)
Cysteine biosynthesis, serine => cysteine (M00021)
Shikimate pathway, phosphoenolpyruvate + erythrose-4P => chorismate (M00022)
Tryptophan biosynthesis, chorismate => tryptophan (M00023)
Histidine biosynthesis, PRPP => histidine (M00026)
Ornithine biosynthesis, glutamate => ornithine (M00028)
Citrate cycle, first carbon oxidation, oxaloacetate => 2-oxoglutarate (M00010)
Glycolysis, core module involving three-carbon compounds (M00002)
PRPP biosynthesis, ribose-5P => PRPP (M00005)
Pentose phosphate pathway, non-oxidative phase, fructose-6P => ribose-5P (M00007)
Proline biosynthesis, glutamate => proline (M00015)
Lysine biosynthesis, succinyl-DAP pathway, aspartate => lysine (M00016)
Isoleucine biosynthesis, pyruvate => 2-oxobutanoate (M00535)
Isoleucine biosynthesis, threonine => 2-oxobutanoate => isoleucine (M00570)
Pentose phosphate pathway, archaea, fructose-6P => ribose-5P (M00580)
Leucine biosynthesis, 2-oxoisovalerate => 2-oxoisocaproate (M00432)
Arginine biosynthesis, ornithine => arginine (M00844)
